One subsystem of SRR9275562.asm1 (Gibbons-Lab/2021_microbiome_course_data), a genome-scale metabolic model of an organism or community that the file does not name: 73 reactions and 1 gene.
The model file names no subsystems; reactions are grouped by the subsystem or pathway that their identifiers have in BiGG, VMH, KEGG or MetaCyc, so a group may be only a fragment of its pathway.

1. 3R  3 Hydroxyacyl CoANADP oxidoreductase
   3 oxo 4Z decenoyl CoA + H+ + NADPH ⇌ 3 Hydroxy 4Z decenoyl CoA + NADP+  (cytosol)

2. 3 hydroxyacyl Coa dehydratase   R  3 hydroxy  4Z  decenyl CoA
   3 Hydroxy 4Z decenoyl CoA ⇌ 2 trans 4 cis decadienoyl CoA + H2O  (cytosol)

3. R hydroxy phenyl acyl CoA thioesterase  C101
   3 Hydroxy 4Z decenoyl CoA + H2O → 3 Hydroxy 4Z decenic acid + CoA + H+  (cytosol)
   Genes: k141_18_75

4. R 3 Hydroxyacid Acyl CoA Synthetase  C101
   3 Hydroxy 4Z decenic acid + ATP + CoA → 3 Hydroxy 4Z decenoyl CoA + AMP + Diphosphate  (cytosol)

5. R  Hydroxyacyl CoANADP oxidoreductase
   3 oxo 5Z tetradecenyl CoA + H+ + NADPH ⇌ 3 hydroxy 5Z tetradecenyl CoA + NADP+  (cytosol)

6. 3 hydroxyacyl Coa dehydratase   3R  3 hydroxy  5Z  tetradecenyl CoA
   3 hydroxy 5Z tetradecenyl CoA ⇌ H2O + Trans cis tetradeca 2 5 dienoyl CoA  (cytosol)

7. R hydroxy acyl CoA thioesterase  C141
   3 hydroxy 5Z tetradecenyl CoA + H2O → 3 hydroxy 5Z tetradecenic acid + CoA + H+  (cytosol)
   Genes: k141_18_75

8. R 3 Hydroxyacid Acyl CoA Synthetase  C141
   3 hydroxy 5Z tetradecenic acid + ATP + CoA → 3 hydroxy 5Z tetradecenyl CoA + AMP + Diphosphate  (cytosol)

9. 3R  3 Hydroxyacyl CoANADP oxidoreductase
   3 oxoheptanoyl CoA + H+ + NADPH ⇌ 3 Hydroxyheptanoyl CoA + NADP+  (cytosol)

10. 3 hydroxyacyl Coa dehydratase   3R  3 hydroxyheptanoyl CoA
   3 Hydroxyheptanoyl CoA ⇌ H2O + Hep 2 enoyl CoA  (cytosol)

11. R hydroxy acyl CoA thioesterase  C70
   3 Hydroxyheptanoyl CoA + H2O → 3 hydroxyheptanoic acid + CoA + H+  (cytosol)
   Genes: k141_18_75

12. R 3 Hydroxyacid Acyl CoA Synthetase  C70
   3 hydroxyheptanoic acid + ATP + CoA → 3 Hydroxyheptanoyl CoA + AMP + Diphosphate  (cytosol)

13. 3R  3 Hydroxyacyl CoANADP oxidoreductase
   3 Oxononanoyl CoA + H+ + NADPH ⇌ 3 Hydroxynonanoyl CoA + NADP+  (cytosol)

14. 3 hydroxyacyl Coa dehydratase   3R  3 hydroxynonanoyl CoA
   3 Hydroxynonanoyl CoA ⇌ H2O + Nona 2 enoyl CoA  (cytosol)

15. R hydroxy acyl CoA thioesterase  C90
   3 Hydroxynonanoyl CoA + H2O → 3 hydroxynonanoic acid + CoA + H+  (cytosol)
   Genes: k141_18_75

16. R 3 Hydroxyacid Acyl CoA Synthetase  C90
   3 hydroxynonanoic acid + ATP + CoA → 3 Hydroxynonanoyl CoA + AMP + Diphosphate  (cytosol)

17. R  Hydroxyacyl CoANADP oxidoreductase
   3 Oxophenyldecanoyl CoA + H+ + NADPH ⇌ 3 Hydroxyphenyldecanoyl CoA + NADP+  (cytosol)

18. 3 hydroxyacyl Coa dehydratase   3R  3 hydroxyphenyldecanoyl CoA
   3 Hydroxyphenyldecanoyl CoA ⇌ H2O + Phenyl deca 2 enoyl CoA  (cytosol)

19. R hydroxy phenyl acyl CoA thioesterase  Phenyl C100
   3 Hydroxyphenyldecanoyl CoA + H2O → 3 Hydroxy 10 phenyldecanoic acid + CoA + H+  (cytosol)
   Genes: k141_18_75

20. R 3 Hydroxyacid Acyl CoA Synthetase  Phenyl C100
   3 Hydroxy 10 phenyldecanoic acid + ATP + CoA → 3 Hydroxyphenyldecanoyl CoA + AMP + Diphosphate  (cytosol)

21. R  Hydroxyacyl CoANADP oxidoreductase
   3 Oxophenylbutanoyl CoA + H+ + NADPH ⇌ 3 Hydroxyphenylbutanoyl CoA + NADP+  (cytosol)

22. 3 hydroxyacyl Coa dehydratase   3R  3 hydroxyphenylbutanoyl CoA
   3 Hydroxyphenylbutanoyl CoA ⇌ H2O + 4 Phenyl but 2 enoyl CoA  (cytosol)

23. R hydroxy phenyl acyl CoA thioesterase  Phenyl C40
   3 Hydroxyphenylbutanoyl CoA + H2O → 3 Hydroxyphenylbutanoic acid + CoA + H+  (cytosol)
   Genes: k141_18_75

24. R 3 Hydroxyacid Acyl CoA Synthetase  Phenyl C40
   3 Hydroxyphenylbutanoic acid + ATP + CoA → 3 Hydroxyphenylbutanoyl CoA + AMP + Diphosphate  (cytosol)

25. R  Hydroxyacyl CoANADP oxidoreductase
   3 Oxophenylpentanoyl CoA + H+ + NADPH ⇌ 3 Hydroxyphenylpentanoyl CoA + NADP+  (cytosol)

26. 3 hydroxyacyl Coa dehydratase   3R  3 hydroxyphenylpentanoyl CoA
   3 Hydroxyphenylpentanoyl CoA ⇌ H2O + Phenyl pent 2 enoyl CoA  (cytosol)

27. R hydroxy phenyl acyl CoA thioesterase  Phenyl C50
   3 Hydroxyphenylpentanoyl CoA + H2O → 3 Hydroxy 5 phenylpentanoic acic + CoA + H+  (cytosol)
   Genes: k141_18_75

28. R 3 Hydroxyacid Acyl CoA Synthetase  Phenyl C50
   3 Hydroxy 5 phenylpentanoic acic + ATP + CoA → 3 Hydroxyphenylpentanoyl CoA + AMP + Diphosphate  (cytosol)

29. R  Hydroxyacyl CoANADP oxidoreductase
   3 Oxophenylhexanoyl CoA + H+ + NADPH ⇌ 3 Hydroxyphenylhexanoyl CoA + NADP+  (cytosol)

30. 3 hydroxyacyl Coa dehydratase   3R  3 hydroxyphenylhexanoyl CoA
   3 Hydroxyphenylhexanoyl CoA ⇌ H2O + Phenyl hexa 2 enoyl CoA  (cytosol)

31. R hydroxy phenyl acyl CoA thioesterase  Phenyl C60
   3 Hydroxyphenylhexanoyl CoA + H2O → 3 Hydroxy 6 phenylhexanoic acid + CoA + H+  (cytosol)
   Genes: k141_18_75

32. R 3 Hydroxyacid Acyl CoA Synthetase  Phenyl C60
   3 Hydroxy 6 phenylhexanoic acid + ATP + CoA → 3 Hydroxyphenylhexanoyl CoA + AMP + Diphosphate  (cytosol)

33. R  Hydroxyacyl CoANADP oxidoreductase
   3 Oxophenylheptanoyl CoA + H+ + NADPH ⇌ 3 Hydroxyphenylheptanoyl CoA + NADP+  (cytosol)

34. 3 hydroxyacyl Coa dehydratase   3R  3 hydroxyphenylheptanoyl CoA
   3 Hydroxyphenylheptanoyl CoA ⇌ H2O + Phenyl hepta 2 enoyl CoA  (cytosol)

35. R hydroxy phenyl acyl CoA thioesterase  Phenyl C70
   3 Hydroxyphenylheptanoyl CoA + H2O → 3 Hydroxy 7 phenylheptanoic acid + CoA + H+  (cytosol)
   Genes: k141_18_75

36. R 3 Hydroxyacid Acyl CoA Synthetase  Phenyl C70
   3 Hydroxy 7 phenylheptanoic acid + ATP + CoA → 3 Hydroxyphenylheptanoyl CoA + AMP + Diphosphate  (cytosol)

37. R  Hydroxyacyl CoANADP oxidoreductase
   3 Oxophenyloctanoyl CoA + H+ + NADPH ⇌ 3 Hydroxyphenyloctanoyl CoA + NADP+  (cytosol)

38. 3 hydroxyacyl Coa dehydratase   3R  3 hydroxyphenyloctanoyl CoA
   3 Hydroxyphenyloctanoyl CoA ⇌ H2O + Phenyl octa 2 enoyl CoA  (cytosol)

39. R hydroxy phenyl acyl CoA thioesterase  Phenyl C80
   3 Hydroxyphenyloctanoyl CoA + H2O → 3 Hydroxy 8 phenyloctanoic acid + CoA + H+  (cytosol)
   Genes: k141_18_75

40. R 3 Hydroxyacid Acyl CoA Synthetase  Phenyl C80
   3 Hydroxy 8 phenyloctanoic acid + ATP + CoA → 3 Hydroxyphenyloctanoyl CoA + AMP + Diphosphate  (cytosol)

41. R  Hydroxyacyl CoANADP oxidoreductase
   3 Oxophenylnonanoyl CoA + H+ + NADPH ⇌ 3 Hydroxyphenylnonanoyl CoA + NADP+  (cytosol)

42. 3 hydroxyacyl Coa dehydratase   3R  3 hydroxyphenylnonanoyl CoA
   3 Hydroxyphenylnonanoyl CoA ⇌ H2O + Phenyl nona 2 enoyl CoA  (cytosol)

43. R hydroxy phenyl acyl CoA thioesterase  Phenyl C90
   3 Hydroxyphenylnonanoyl CoA + H2O → 3 Hydroxy 9 phenylnonanoic acid + CoA + H+  (cytosol)
   Genes: k141_18_75

44. R 3 Hydroxyacid Acyl CoA Synthetase  Phenyl C90
   3 Hydroxy 9 phenylnonanoic acid + ATP + CoA → 3 Hydroxyphenylnonanoyl CoA + AMP + Diphosphate  (cytosol)

45. R  Hydroxyacyl CoANADP oxidoreductase
   3 Oxo 6 acetylthiohexanoyl CoA + H+ + NADPH ⇌ 3 Hydroxy 6 acetylthiohexanoyl CoA + NADP+  (cytosol)

46. 3 hydroxyacyl Coa dehydratase   3R  3 hydroxy 6 acetylthiohexanoyl CoA
   3 Hydroxy 6 acetylthiohexanoyl CoA ⇌ 6 acetylthiohex 2 enoyl CoA + H2O  (cytosol)

47. R hydroxy acetylthio acyl CoA thioesterase  Acetylthio C60
   3 Hydroxy 6 acetylthiohexanoyl CoA + H2O → 3 Hydroxy 6acetylthiohexanoic acid + CoA + H+  (cytosol)
   Genes: k141_18_75

48. R 3 Hydroxyacid Acyl CoA Synthetase  Acetylthio C60
   3 Hydroxy 6acetylthiohexanoic acid + ATP + CoA → 3 Hydroxy 6 acetylthiohexanoyl CoA + AMP + Diphosphate  (cytosol)

49. R 3 Hydroxyacid Acyl CoA Synthetase  C100
   3 hydroxydecanoic acid + ATP + CoA → (R)-Hydroxydecanoyl-CoA + AMP + Diphosphate  (cytosol)

50. R hydroxy acyl CoA thioesterase  C100
   (R)-Hydroxydecanoyl-CoA + H2O → 3 hydroxydecanoic acid + CoA + H+  (cytosol)
   Genes: k141_18_75

51. R 3 Hydroxyacid Acyl CoA Synthetase  C120
   3 Hydroxydodecanoic acid + ATP + CoA → (R)-3-Hydroxydodecanoyl-CoA + AMP + Diphosphate  (cytosol)

52. R hydroxy acyl CoA thioesterase  C120
   (R)-3-Hydroxydodecanoyl-CoA + H2O → 3 Hydroxydodecanoic acid + CoA + H+  (cytosol)
   Genes: k141_18_75

53. R 3 Hydroxyacid Acyl CoA Synthetase  C121
   3 Hydroxydodecanoic 5 en acid + ATP + CoA → (R)-Hydroxydodecanoyl-5-en-CoA + AMP + Diphosphate  (cytosol)

54. R hydroxy acyl CoA thioesterase  C121
   (R)-Hydroxydodecanoyl-5-en-CoA + H2O → 3 Hydroxydodecanoic 5 en acid + CoA + H+  (cytosol)
   Genes: k141_18_75

55. R 3 Hydroxyacid Acyl CoA Synthetase  C121d6
   3 Hydroxydodecanoic 6 en acid + ATP + CoA → 3 hydroxy 6Z dodedecenyl CoA + AMP + Diphosphate  (cytosol)

56. R hydroxy acyl CoA thioesterase  C121d6
   3 hydroxy 6Z dodedecenyl CoA + H2O → 3 Hydroxydodecanoic 6 en acid + CoA + H+  (cytosol)
   Genes: k141_18_75

57. R 3 Hydroxyacid Acyl CoA Synthetase  C140
   3 Hydroxytetradecanoic acid + ATP + CoA → (R)-3-hydroxytetradecanoyl-coa + AMP + Diphosphate  (cytosol)

58. R hydroxy acyl CoA thioesterase  C140
   (R)-3-hydroxytetradecanoyl-coa + H2O → 3 Hydroxytetradecanoic acid + CoA + H+  (cytosol)
   Genes: k141_18_75

59. R 3 Hydroxyacid Acyl CoA Synthetase  C141
   3 hydroxy cis myristol 7 en + ATP + CoA → (R)-3-hydroxy-cis-myristol-7-eoyl-CoA + AMP + Diphosphate  (cytosol)

60. R hydroxy acyl CoA thioesterase  C141
   (R)-3-hydroxy-cis-myristol-7-eoyl-CoA + H2O → 3 hydroxy cis myristol 7 en + CoA + H+  (cytosol)
   Genes: k141_18_75

61. R 3 Hydroxyacid Acyl CoA Synthetase  C142
   3 hydroxy 5Z 8Z tetradecedienic acid + ATP + CoA → 3 hydroxy 5Z 8Z tetradecedienyl CoA + AMP + Diphosphate  (cytosol)

62. 3 hydroxyacyl Coa dehydratase   3R  3 hydroxy 5Z 8Z  tetradecedienyl CoA
   3 hydroxy 5Z 8Z tetradecedienyl CoA ⇌ H2O + Trans cis cis tetradec 2 5 8 trienoyl CoA  (cytosol)

63. R hydroxy acyl CoA thioesterase  C142
   3 hydroxy 5Z 8Z tetradecedienyl CoA + H2O → 3 hydroxy 5Z 8Z tetradecedienic acid + CoA + H+  (cytosol)
   Genes: k141_18_75

64. R 3 Hydroxyacid Acyl CoA Synthetase  C160
   3 Hydroxyhexadecanoic acid + ATP + CoA → 3 Hydroxyhexadecanoyl CoA + AMP + Diphosphate  (cytosol)

65. R hydroxy acyl CoA thioesterase  C160
   3 Hydroxyhexadecanoyl CoA + H2O → 3 Hydroxyhexadecanoic acid + CoA + H+  (cytosol)
   Genes: k141_18_75

66. R 3 Hydroxyacid Acyl CoA Synthetase  C50
   3 Hydroxypentanoic acid + ATP + CoA → 3 Hydroxpypentoyl CoA + AMP + Diphosphate  (cytosol)

67. R hydroxy acyl CoA thioesterase  C50
   3 Hydroxpypentoyl CoA + H2O → 3 Hydroxypentanoic acid + CoA + H+  (cytosol)
   Genes: k141_18_75

68. R 3 Hydroxyacid Acyl CoA Synthetase  C60
   3 hydroxyhexanoic acid + ATP + CoA → (R)-Hydroxyhexanoyl-CoA + AMP + Diphosphate  (cytosol)

69. R hydroxy acyl CoA thioesterase  C60
   (R)-Hydroxyhexanoyl-CoA + H2O → 3 hydroxyhexanoic acid + CoA + H+  (cytosol)
   Genes: k141_18_75

70. R 3 Hydroxyacid Acyl CoA Synthetase  C80
   3 hydroxyoctanoic acid + ATP + CoA → (R)-Hydroxyoctanoyl-CoA + AMP + Diphosphate  (cytosol)

71. R hydroxy acyl CoA thioesterase  C80
   (R)-Hydroxyoctanoyl-CoA + H2O → 3 hydroxyoctanoic acid + CoA + H+  (cytosol)
   Genes: k141_18_75

72. R 3 Hydroxyacid Acyl CoA Synthetase  Acetylthio C40
   3 Hydroxy 4 acetylthiobutanoic acid + ATP + CoA → 3 Hydroxy 4 acetylthiobutanyl CoA + AMP + Diphosphate  (cytosol)

73. R hydroxy acetylthio acyl CoA thioesterase  Acetylthio C40
   3 Hydroxy 4 acetylthiobutanyl CoA + H2O → 3 Hydroxy 4 acetylthiobutanoic acid + CoA + H+  (cytosol)
   Genes: k141_18_75

Subsystem: PHAs Metabolism